Aminoacyl-tRNA biosynthesis - Francisella tularensis subsp. mediasiatica FSC147
KEGG pathway ftm00970
Organism: Francisella tularensis subsp. mediasiatica FSC147 (Prokaryotes > Bacteria > other Gammaproteobacteria > Francisella)
Derived from the reference map by orthology, which does not show that the pathway is active here.
Class: Genetic Information Processing > Translation

[Reactions]
- L-Tyrosine => L-Tyrosyl-tRNA(Tyr). ATP + L-Tyrosine + tRNA(Tyr) <=> AMP + Diphosphate + L-Tyrosyl-tRNA(Tyr) (R02918, EC 6.1.1.1). Catalysed by tyrosyl-tRNA synthetase: tyrS (FTM_1167).
- L-Alanine => L-Alanyl-tRNA. ATP + L-Alanine + tRNA(Ala) <=> AMP + Diphosphate + L-Alanyl-tRNA (R03038, EC 6.1.1.7). Catalysed by alanyl-tRNA synthetase: alaS (FTM_1240).
- L-Arginine => L-Arginyl-tRNA(Arg). ATP + L-Arginine + tRNA(Arg) <=> AMP + Diphosphate + L-Arginyl-tRNA(Arg) (R03646, EC 6.1.1.19). Catalysed by arginyl-tRNA synthetase: argS (FTM_1437).
- L-Asparaginyl-tRNA(Asn) => L-Aspartyl-tRNA(Asn). L-Asparaginyl-tRNA(Asn) + L-Glutamate + Orthophosphate + ADP <=> L-Aspartyl-tRNA(Asn) + L-Glutamine + ATP + H2O (R04212, EC 6.3.5.6). Catalysed by aspartyl-tRNA(Asn)/glutamyl-tRNA(Gln) amidotransferase subunit A: gatA (FTM_0084); aspartyl-tRNA(Asn)/glutamyl-tRNA(Gln) amidotransferase subunit B: gatB (FTM_0085); aspartyl-tRNA(Asn)/glutamyl-tRNA(Gln) amidotransferase subunit C: gatC (FTM_0083).
- L-Cysteine => L-Cysteinyl-tRNA(Cys). ATP + L-Cysteine + tRNA(Cys) <=> AMP + Diphosphate + L-Cysteinyl-tRNA(Cys) (R03650, EC 6.1.1.16). Catalysed by cysteinyl-tRNA synthetase: cysS (FTM_0266).
- L-Glutamine => Glutaminyl-tRNA. ATP + L-Glutamine + tRNA(Gln) <=> AMP + Diphosphate + Glutaminyl-tRNA (R03652, EC 6.1.1.18). Catalysed by glutaminyl-tRNA synthetase: glnS (FTM_1455).
- Glutaminyl-tRNA => L-Glutamyl-tRNA(Gln). Glutaminyl-tRNA + L-Glutamate + Orthophosphate + ADP <=> L-Glutamyl-tRNA(Gln) + L-Glutamine + ATP + H2O (R03905, EC 6.3.5.7). Catalysed by aspartyl-tRNA(Asn)/glutamyl-tRNA(Gln) amidotransferase subunit A: gatA; aspartyl-tRNA(Asn)/glutamyl-tRNA(Gln) amidotransferase subunit B: gatB; aspartyl-tRNA(Asn)/glutamyl-tRNA(Gln) amidotransferase subunit C: gatC.
- Glycine => Glycyl-tRNA(Gly). ATP + Glycine + tRNA(Gly) <=> AMP + Diphosphate + Glycyl-tRNA(Gly) (R03654, EC 6.1.1.14). Catalysed by glycyl-tRNA synthetase alpha chain: glyQ (FTM_0575); glycyl-tRNA synthetase beta chain: glyS (FTM_0779).
- L-Histidine => L-Histidyl-tRNA(His). ATP + L-Histidine + tRNA(His) <=> AMP + Diphosphate + L-Histidyl-tRNA(His) (R03655, EC 6.1.1.21). Catalysed by histidyl-tRNA synthetase: hisS (FTM_0116).
- L-Isoleucine => L-Isoleucyl-tRNA(Ile). ATP + L-Isoleucine + tRNA(Ile) <=> AMP + Diphosphate + L-Isoleucyl-tRNA(Ile) (R03656, EC 6.1.1.5). Catalysed by isoleucyl-tRNA synthetase: ileS (FTM_0503).
- L-Leucine => L-Leucyl-tRNA. ATP + L-Leucine + tRNA(Leu) <=> AMP + Diphosphate + L-Leucyl-tRNA (R03657, EC 6.1.1.4). Catalysed by leucyl-tRNA synthetase: leuS (FTM_0959).
- L-Lysine => L-Lysyl-tRNA. ATP + L-Lysine + tRNA(Lys) <=> AMP + Diphosphate + L-Lysyl-tRNA (R03658, EC 6.1.1.6). Catalysed by lysyl-tRNA synthetase, class II: lysU (FTM_1649).
- L-Methionyl-tRNA + 10-Formyltetrahydrofolate <=> Tetrahydrofolate + N-Formylmethionyl-tRNA (R03940, EC 2.1.2.9). Catalysed by methionyl-tRNA formyltransferase: fmt (FTM_0883).
- L-Phenylalanine => L-Phenylalanyl-tRNA(Phe). ATP + L-Phenylalanine + tRNA(Phe) <=> AMP + Diphosphate + L-Phenylalanyl-tRNA(Phe) (R03660, EC 6.1.1.20). Catalysed by phenylalanyl-tRNA synthetase alpha chain: pheS (FTM_0946); phenylalanyl-tRNA synthetase beta chain: pheT (FTM_0947).
- L-Proline => L-Prolyl-tRNA(Pro). ATP + L-Proline + tRNA(Pro) <=> AMP + Diphosphate + L-Prolyl-tRNA(Pro) (R03661, EC 6.1.1.15). Catalysed by prolyl-tRNA synthetase: proS (FTM_0608).
- L-Serine => L-Seryl-tRNA(Ser). ATP + L-Serine + tRNA(Ser) <=> AMP + Diphosphate + L-Seryl-tRNA(Ser) (R03662, EC 6.1.1.11). Catalysed by seryl-tRNA synthetase: serS (FTM_1344).
- L-Threonine => L-Threonyl-tRNA(Thr). ATP + L-Threonine + tRNA(Thr) <=> AMP + Diphosphate + L-Threonyl-tRNA(Thr) (R03663, EC 6.1.1.3). Catalysed by threonyl-tRNA synthetase: thrS (FTM_1018).
- L-Tryptophan => L-Tryptophanyl-tRNA(Trp). ATP + L-Tryptophan + tRNA(Trp) <=> AMP + Diphosphate + L-Tryptophanyl-tRNA(Trp) (R03664, EC 6.1.1.2). Catalysed by tryptophanyl-tRNA synthetase: trpS (FTM_0408).
- L-Valine => L-Valyl-tRNA(Val). ATP + L-Valine + tRNA(Val) <=> AMP + Diphosphate + L-Valyl-tRNA(Val) (R03665, EC 6.1.1.9). Catalysed by valyl-tRNA synthetase: valS (FTM_1552).
- L-Aspartate => L-Aspartyl-tRNA(Asp). tRNA(Asp) + L-Aspartate + ATP <=> L-Aspartyl-tRNA(Asp) + Diphosphate + AMP (R05577, EC 6.1.1.12). Catalysed by aspartyl-tRNA synthetase: aspS (FTM_1717).
- L-Glutamate => L-Glutamyl-tRNA(Glu). tRNA(Glu) + L-Glutamate + ATP <=> L-Glutamyl-tRNA(Glu) + Diphosphate + AMP (R05578, EC 6.1.1.17). Catalysed by glutamyl-tRNA synthetase: gltX (FTM_1545).
- L-Serine => L-Seryl-tRNA(Sec). ATP + L-Serine + tRNA(Sec) <=> AMP + Diphosphate + L-Seryl-tRNA(Sec) (R08218, EC 6.1.1.11). Catalysed by seryl-tRNA synthetase: serS.

[Other genes on the map]
- FTM_0532: tRNA-Ala [K14218]
- FTM_1083: tRNA-Ala [K14218]
- FTM_1693: tRNA-Ala [K14218]
- FTM_1032: tRNA-Arg [K14219]
- FTM_0238: tRNA-Arg [K14219]
- FTM_0410: tRNA-Arg [K14219]
- FTM_0611: tRNA-Asn [K14220]
- FTM_1754: tRNA-Asp [K14221]
- FTM_0621: tRNA-Cys [K14222]
- FTM_1593: tRNA-Gln [K14223]
- FTM_1542: tRNA-Glu [K14224]
- FTM_0199: tRNA-Gly [K14225]
- FTM_0409: tRNA-Gly [K14225]
- FTM_0620: tRNA-Gly [K14225]
- FTM_1031: tRNA-His [K14226]
- FTM_0531: tRNA-Ile [K14227]
- FTM_1694: tRNA-Ile [K14227]
- FTM_1084: tRNA-Ile [K14227]
- FTM_0622: tRNA-Leu [K14228]
- FTM_1476: tRNA-Leu [K14228]
- FTM_1030: tRNA-Leu [K14228]
- FTM_0146: tRNA-Leu [K14228]
- FTM_1341: tRNA-Lys [K14229]
- FTM_0242: tRNA-Met [K14230]
- FTM_0334: tRNA-Met [K14230]
- FTM_0111: tRNA-Met [K14230]
- FTM_1034: tRNA-Phe [K14231]
- FTM_1033: tRNA-Pro [K14232]
- FTM_0769: tRNA-Ser [K14233]
- FTM_0526: tRNA-Ser [K14233]
- FTM_0443: tRNA-Ser [K14233]
- FTM_0200: tRNA-Thr [K14234]
- FTM_1755: tRNA-Thr [K14234]
- FTM_0202: tRNA-Trp [K14235]
- FTM_0198: tRNA-Tyr [K14236]
- FTM_0527: tRNA-Val [K14237]
- FTM_1380: tRNA-Val [K14237]
- FTM_0879: tRNA-Val [K14237]
